Riboflavin metabolism in Methanolobus psychrophilus R15
Subsystem of Path2Models BMID000000142294, a genome-scale metabolic model of Methanolobus psychrophilus R15. It holds 8 reactions and 6 genes.
The model assigns no subsystems; reactions are grouped by the KEGG pathway of their KEGG reaction, so a group may be only a fragment of its pathway. Arrows are two-way because the pipeline did not curate directions.

reaction | equation | compartment | EC | gene rule | PMID
MNXR57281_i: CTP:riboflavin 5'-phosphotransferase | H(+) + CDP + flavin mononucleotide <=> riboflavin + CTP(3-) | intracellular | 2.7.1.161 | Mpsy_1944 | -
MNXR4584_i: 6,7-Dimethyl-8-(1-D-ribityl)lumazine:6,7-dimethyl-8-(1-D-ribityl)lumazine 2,3-butanediyltransferase | H(+) + riboflavin + 5-amino-6-(D-ribitylamino)uracil <=> H(+) + 2 6,7-dimethyl-8-(1-D-ribityl)lumazine | intracellular | 2.5.1.9 | Mpsy_2916 | -
MNXR55878_i: 5-amino-6-(D-ribitylamino)uracil butanedionetransferase | H(+) + 6,7-dimethyl-8-(1-D-ribityl)lumazine + 2 H2O + phosphate <=> H(+) + 1-deoxy-L-glycero-tetrulose 4-phosphate + 5-amino-6-(D-ribitylamino)uracil | intracellular | 2.5.1.78, 2.5.1.9 | Mpsy_2917 | -
MNXR55201_i: D-ribulose 5-phosphate formate-lyase (L-3,4-dihydroxybutan-2-one 4-phosphate-forming) | H(+) + 1-deoxy-L-glycero-tetrulose 4-phosphate + formate <=> D-ribulose 5-phosphate(2-) | intracellular | 4.1.99.12 | Mpsy_1945 | -
MNXR55877_i: ATP:riboflavin 5'-phosphotransferase | H(+) + flavin mononucleotide + ADP <=> riboflavin + ATP | intracellular | 2.7.1.26 | Mpsy_1944 | -
MNXR1792_i: 2,5-diamino-6-(5-phospho-D-ribitylamino)pyrimidin-4(3H)-one:NAD+ 1'-oxidoreductase | H(+) + NADH(2-) + 2,5-diamino-4-hydroxy-6-(5-phosphonatoribosylamino)pyrimidine(3-) <=> 2,5-diamino-6-(1-D-ribitylamino)pyrimidin-4(3H)-one 5'-phosphate + NAD(+) | intracellular | 1.1.1.302 | Mpsy_2065 | -
MNXR1793_i: 2,5-diamino-6-(5-phospho-D-ribitylamino)pyrimidin-4(3H)-one:NADP+ 1'-oxidoreductase | H(+) + NADPH + 2,5-diamino-4-hydroxy-6-(5-phosphonatoribosylamino)pyrimidine(3-) <=> 2,5-diamino-6-(1-D-ribitylamino)pyrimidin-4(3H)-one 5'-phosphate + NADP(+) | intracellular | 1.1.1.302 | Mpsy_2065 | -
MNXR55426_i: ATP:FMN adenylyltransferase | H(+) + ATP + flavin mononucleotide <=> diphosphate(3-) + FAD | intracellular | 2.7.7.2 | Mpsy_2919 | -